A KEGG organism pathway
Organism: Acinetobacter sp. WCHAc010052 (Prokaryotes > Bacteria > other Gammaproteobacteria > Acinetobacter)
Derived from the reference map by orthology, which does not show that the pathway is active here.
Only part of this genome's gene assignments is listed here.

Reaction sequence 1 (genes listed for only part of it)
1. 2-Oxoglutarate + Enzyme N6-(lipoyl)lysine => [Dihydrolipoyllysine-residue succinyltransferase] S-succinyldihydrolipoyllysine. 2-Oxoglutarate + Thiamin diphosphate <=> 3-Carboxy-1-hydroxypropyl-ThPP + CO2 (R00621, EC 1.2.4.2). Catalysed by 2-oxoglutarate dehydrogenase E1 component: CDG61_05150. Then: 3-Carboxy-1-hydroxypropyl-ThPP + Enzyme N6-(lipoyl)lysine <=> [Dihydrolipoyllysine-residue succinyltransferase] S-succinyldihydrolipoyllysine + Thiamin diphosphate (R03316, EC 1.2.4.2). Catalysed by 2-oxoglutarate dehydrogenase E1 component: CDG61_05150. Alternatively: 2-Oxoglutarate + Enzyme N6-(lipoyl)lysine <=> [Dihydrolipoyllysine-residue succinyltransferase] S-succinyldihydrolipoyllysine + CO2 (R01700, EC 1.2.4.2). Catalysed by 2-oxoglutarate dehydrogenase E1 component: CDG61_05150.
2. [Dihydrolipoyllysine-residue succinyltransferase] S-succinyldihydrolipoyllysine <=> Succinyl-CoA + Enzyme N6-(dihydrolipoyl)lysine. Reaction R02570.
3. Enzyme N6-(dihydrolipoyl)lysine <=> Enzyme N6-(lipoyl)lysine. Enzyme N6-(dihydrolipoyl)lysine + NAD+ <=> Enzyme N6-(lipoyl)lysine + NADH + H+ (R07618, EC 1.8.1.4). Catalysed by dihydrolipoyl dehydrogenase: lpdA (CDG61_05160).
4. Succinyl-CoA <=> Succinate. Reaction R00405 or R00432 or R00727 or R10343.
5. Succinate <=> Fumarate. Quinone + Succinate <=> Hydroquinone + Fumarate (R02164, EC 1.3.5.1). Catalysed by succinate dehydrogenase iron-sulfur subunit: CDG61_05145; succinate dehydrogenase membrane anchor subunit: sdhD (CDG61_05135).
6. Fumarate <=> (S)-Malate. (S)-Malate <=> Fumarate + H2O (R01082, EC 4.2.1.2). Catalysed by fumarate hydratase, class II: fumC (CDG61_08425).
7. (S)-Malate => Oxaloacetate. Reaction R00342 or R00361.

Further reactions
  Acetyl-CoA + Oxaloacetate <=> Citrate. Citrate + CoA <=> Acetyl-CoA + H2O + Oxaloacetate (R00351, EC 2.3.3.1). Catalysed by citrate synthase: gltA (CDG61_05125).
  Pyruvate + Thiamin diphosphate => 2-(alpha-Hydroxyethyl)thiamine diphosphate. Pyruvate + Thiamin diphosphate <=> 2-(alpha-Hydroxyethyl)thiamine diphosphate + CO2 (R00014, EC 1.2.4.1). Catalysed by pyruvate dehydrogenase E1 component: aceE (CDG61_01160).
  2-(alpha-Hydroxyethyl)thiamine diphosphate + Enzyme N6-(lipoyl)lysine <=> [Dihydrolipoyllysine-residue acetyltransferase] S-acetyldihydrolipoyllysine + Thiamin diphosphate (R03270, EC 1.2.4.1). Catalysed by pyruvate dehydrogenase E1 component: aceE.

Name of this pathway: Citrate cycle (TCA cycle) - Acinetobacter sp. WCHAc010052
KEGG pathway acwc00020
Class: Metabolism > Carbohydrate metabolism

The citrate cycle (TCA cycle, Krebs cycle) is an important aerobic pathway for the final steps of the oxidation of carbohydrates and fatty acids. The cycle starts with acetyl-CoA, the activated form of acetate, derived from glycolysis and pyruvate oxidation for carbohydrates and from beta oxidation of fatty acids. The two-carbon acetyl group in acetyl-CoA is transferred to the four-carbon compound of oxaloacetate to form the six-carbon compound of citrate. In a series of reactions two carbons in citrate are oxidized to CO2 and the reaction pathway supplies NADH for use in the oxidative phosphorylation and other metabolic processes. The pathway also supplies important precursor metabolites including 2-oxoglutarate. At the end of the cycle the remaining four-carbon part is transformed back to oxaloacetate. According to the genome sequence data, many organisms seem to lack genes for the full cycle, but contain genes for specific segments.

Modules complete in this genome
  Citrate cycle, first carbon oxidation, oxaloacetate => 2-oxoglutarate (M00010)
  Citrate cycle, second carbon oxidation, 2-oxoglutarate => oxaloacetate (M00011)
